Taurine and hypotaurine metabolism in Pan paniscus
Subsystem of Path2Models BMID000000142379, a genome-scale metabolic model of Pan paniscus. It holds 8 reactions and 16 genes.
The model assigns no subsystems; reactions are grouped by the KEGG pathway of their KEGG reaction, so a group may be only a fragment of its pathway. Arrows are two-way because the pipeline did not curate directions.

reaction | equation | compartment | EC | gene rule | PMID
L-glutamate:NAD+ oxidoreductase (deaminating) | H2O + NAD(+) + L-glutamate ⇌ H(+) + NADH(2-) + NH4(+) + 2-oxoglutarate | intracellular | 1.4.1.2, 1.4.1.3, 1.4.1.4 | GLUD2 or LOC100978645 or GLUD1 | -
L-Alanine:NAD+ oxidoreductase (deaminating) | H2O + L-alanine zwitterion + NAD(+) ⇌ H(+) + NADH(2-) + NH4(+) + pyruvate | intracellular | 1.4.1.1 | GPT2 or AGXT2 or AGXT or 100993368 | -
L-Cysteine:oxygen oxidoreductase | H(+) + 3-sulfino-L-alanine ⇌ dioxygen + L-cysteine zwitterion | intracellular | 1.13.11.20 | CDO1 | -
Cysteamine:oxygen oxidoreductase | H(+) + hypotaurine zwitterion ⇌ cysteaminium + dioxygen | intracellular | 1.13.11.19 | ADO | -
3-Sulfo-L-alanine carboxy-lyase (taurine-forming) | H(+) + L-cysteate(1-) ⇌ CO(2) + taurine | intracellular | 4.1.1.-, 4.1.1.15, 4.1.1.29 | CSAD or GAD1 or GAD2 | -
3-Sulfino-L-alanine carboxy-lyase | H(+) + 3-sulfino-L-alanine ⇌ CO(2) + hypotaurine zwitterion | intracellular | 4.1.1.15, 4.1.1.29 | CSAD or GAD1 or GAD2 | -
Choloyl-CoA:glycine N-choloyltransferase | taurine + choloyl-CoA ⇌ CoA + Taurocholate | intracellular | 2.3.1.65 | BAAT | -
(5-L-glutamyl)-peptide:taurine 5-glutamyltransferase | taurine + (5-L-Glutamyl)-peptide ⇌ a peptide + 5-Glutamyl-taurine | intracellular | 2.3.2.2 | GGT5 or GGT7 or GGT6 | -